One subsystem of Path2Models BMID000000140320, a genome-scale metabolic model of Listeria monocytogenes serotype 1/2a (strain 08-5578): 20 reactions and 14 genes.
The model assigns no subsystems; reactions are grouped by the KEGG pathway of their KEGG reaction, so a group may be only a fragment of its pathway. Arrows are two-way because the pipeline did not curate directions.

- H(+) + CoA + (3S)-3-hydroxy-3-methylglutaryl-CoA(5-) ⇌ acetoacetyl-CoA(4-) + H2O + acetyl-CoA(4-) in the intracellular. acetyl-CoA:acetoacetyl-CoA C-acetyltransferase (thioester-hydrolysing, carboxymethyl-forming) (EC 2.3.3.10, 4.1.3.5), encoded by LM5578_1556. KEGG R01978.
- CoA + acetoacetyl-CoA(4-) ⇌ 2 acetyl-CoA(4-) in the intracellular. Acetyl-CoA:acetyl-CoA C-acetyltransferase (EC 2.3.1.16, 2.3.1.9), encoded by LM5578_1555. KEGG R00238.
- 2 H(+) + 3-methyl-2-oxobutanoate + Thiamine diphosphate ⇌ CO(2) + 2-Methyl-1-hydroxypropyl-TPP in the intracellular. R07599 (EC 1.2.4.4), encoded by LM5578_1512 or LM5578_1513. KEGG R07599.
- H(+) + [Dihydrolipoyllysine-residue (2-methylpropanoyl)transferase] S-(2-methylpropanoyl)dihydrolipoyllysine + Thiamine diphosphate ⇌ 2-Methyl-1-hydroxypropyl-TPP + Enzyme N6-(lipoyl)lysine in the intracellular. R07600 (EC 1.2.4.4), encoded by LM5578_1512 or LM5578_1513. KEGG R07600.
- H(+) + NADH(2-) + Enzyme N6-(lipoyl)lysine ⇌ dihydrolipoylprotein + NAD(+) in the intracellular. enzyme N6-(dihydrolipoyl)lysine:NAD+ oxidoreductase (EC 1.8.1.4), encoded by LM5578_1138 or LM5578_1511 or LM5578_1512 or LM5578_1513 or LM5578_1514 or LM5578_1135 or LM5578_1136 or LM5578_1137. KEGG R07618.
- dihydrolipoylprotein + 2-methylbutanoyl-CoA ⇌ CoA + [Dihydrolipoyllysine-residue (2-methylpropanoyl)transferase] S-(2-methylbutanoyl)dihydrolipoyllysine in the intracellular. (S)-2-methylbutanoyl-CoA:enzyme N6-(dihydrolipoyl)lysine S-(2-methylbutanoyl)transferase (EC 2.3.1.168), encoded by LM5578_1514 or LM5578_1138 or LM5578_1511 or LM5578_1512 or LM5578_1513. KEGG R03174.
- H(+) + [Dihydrolipoyllysine-residue (2-methylpropanoyl)transferase] S-(2-methylbutanoyl)dihydrolipoyllysine + Thiamine diphosphate ⇌ 2-Methyl-1-hydroxybutyl-TPP + Enzyme N6-(lipoyl)lysine in the intracellular. R07604 (EC 1.2.4.4), encoded by LM5578_1512 or LM5578_1513 or LM5578_1138 or LM5578_1511 or LM5578_1514. KEGG R07604.
- 2 H(+) + (S)-3-methyl-2-oxovalerate + Thiamine diphosphate ⇌ CO(2) + 2-Methyl-1-hydroxybutyl-TPP in the intracellular. R07603 (EC 1.2.4.4), encoded by LM5578_1512 or LM5578_1513 or LM5578_1138 or LM5578_1511 or LM5578_1514. KEGG R07603.
- CoA + NAD(+) + (S)-methylmalonate semialdehyde ⇌ NADH(2-) + CO(2) + propionyl-CoA(4-) in the intracellular. (S)-Methylmalonate semialdehyde:NAD+ oxidoreductase (CoA-propanoylating) (EC 1.2.1.27), encoded by LM5578_0417. KEGG R00935.
- 2 H(+) + 4-methyl-2-oxopentanoate + Thiamine diphosphate ⇌ CO(2) + 3-Methyl-1-hydroxybutyl-TPP in the intracellular. R07601 (EC 1.2.4.4), encoded by LM5578_1512 or LM5578_1513. KEGG R07601.
- H(+) + [Dihydrolipoyllysine-residue (2-methylpropanoyl)transferase] S-(3-methylbutanoyl)dihydrolipoyllysine + Thiamine diphosphate ⇌ 3-Methyl-1-hydroxybutyl-TPP + Enzyme N6-(lipoyl)lysine in the intracellular. R07602 (EC 1.2.4.4), encoded by LM5578_1512 or LM5578_1513. KEGG R07602.
- 3-hydroxy-2-isobutyrate + NAD(+) ⇌ H(+) + NADH(2-) + (S)-methylmalonate semialdehyde in the intracellular. 3-Hydroxy-2-methylpropanoate:NAD+ oxidoreductase (EC 1.1.1.31, 1.1.1.35), encoded by LM5578_1087. KEGG R05066.
- H(+) + NADH(2-) + NH4(+) + 4-methyl-2-oxopentanoate ⇌ L-leucine zwitterion + H2O + NAD(+) in the intracellular. L-leucine:NAD+ oxidoreductase (deaminating) (EC 1.4.1.9), encoded by LM5578_1060. KEGG R01088.
- 4-methyl-2-oxopentanoate + L-glutamate ⇌ L-leucine zwitterion + 2-oxoglutarate in the intracellular. L-Leucine:2-oxoglutarate aminotransferase (EC 2.6.1.42, 2.6.1.6, 2.6.1.67), encoded by LM5578_1060 or MetaCyc_GJ8G_1067_MONOMER. KEGG R01090.
- 3-methyl-2-oxobutanoate + L-glutamate ⇌ L-valine zwitterion + 2-oxoglutarate in the intracellular. L-Valine:2-oxoglutarate aminotransferase (EC 2.6.1.42, 2.6.1.6), encoded by LM5578_1060 or MetaCyc_GJ8G_1067_MONOMER. KEGG R01214.
- 2-oxoglutarate + L-isoleucine zwitterion ⇌ (S)-3-methyl-2-oxovalerate + L-glutamate in the intracellular. L-Isoleucine:2-oxoglutarate aminotransferase (EC 2.6.1.42, 2.6.1.67), encoded by LM5578_1060 or MetaCyc_GJ8G_1067_MONOMER. KEGG R02199.
- H2O + L-isoleucine zwitterion + dioxygen ⇌ NH4(+) + hydrogen peroxide + (S)-3-methyl-2-oxovalerate in the intracellular. L-Isoleucine:oxygen oxidoreductase (deaminating) (EC 1.4.3.2), encoded by LM5578_1060. KEGG R02197.
- H(+) + NADH(2-) + NH4(+) + 3-methyl-2-oxobutanoate ⇌ L-valine zwitterion + H2O + NAD(+) in the intracellular. L-Valine:NAD+ oxidoreductase(deaminating) (EC 1.4.1.23, 1.4.1.9), encoded by LM5578_1060. KEGG R01434.
- dihydrolipoylprotein + isobutyryl-CoA ⇌ CoA + [Dihydrolipoyllysine-residue (2-methylpropanoyl)transferase] S-(2-methylpropanoyl)dihydrolipoyllysine in the intracellular. 2-methylpropanoyl-CoA:enzyme N6-(dihydrolipoyl)lysine S-(2-methylpropanoyl)transferase (EC 2.3.1.168), encoded by LM5578_1514. KEGG R02662.
- dihydrolipoylprotein + isovaleryl-CoA ⇌ CoA + [Dihydrolipoyllysine-residue (2-methylpropanoyl)transferase] S-(3-methylbutanoyl)dihydrolipoyllysine in the intracellular. 3-methylbutanoyl-CoA:enzyme N6-(dihydrolipoyl)lysine S-(3-methylbutanoyl)transferase (EC 2.3.1.168), encoded by LM5578_1514. KEGG R04097.

Genes: LM5578_1138, LM5578_1511, LM5578_1512, LM5578_1513, LM5578_1514, LM5578_1135, LM5578_1136, LM5578_1137, LM5578_1555, LM5578_1556, LM5578_1060, MetaCyc_GJ8G_1067_MONOMER, LM5578_0417, LM5578_1087

Subsystem: Valine, leucine and isoleucine degradation